One subsystem of Generated by homology with MetaCyc database (JunGeng/Microbiota-D3), a genome-scale metabolic model of Bifidobacterium catenulatum DSM 16992 = JCM 1194 = LMG 11043: 3 reactions and 3 genes.

1. glucose-6-phosphate dehydrogenase;glucose-6-phosphate 1-dehydrogenase;NADP+-dependent glucose-6-phosphate dehydrogenase, EC 1.1.1.49
   D-glucose-6-phosphate + NADP+ => 6-phospho D-glucono-1,5-lactone + NADPH + H+  (system)
   Genes: zwf [WP_003835295.1]
   Rhea 15842; KEGG R02736

2. isocitrate dehydrogenase;NADP-dependent isocitrate dehydrogenase;NADP+-dependent isocitrate dehydrogenase, EC 1.1.1.42
   NADP+ + D-threo-isocitrate <=> 2-oxoglutarate + CO2 + NADPH  (system)
   Genes: BBCT_RS04500 [WP_003834925.1]
   Rhea 19632; KEGG R00267

3. NAD kinase;NAD(+) kinase, EC 2.7.1.23
   ATP + NAD+ => ADP + NADP+ + H+  (system)
   Genes: BBCT_RS05195 [WP_003834655.1]
   Rhea 18630; KEGG R00104

Subsystem: NAD/NADP-NADH/NADPH cytosolic interconversion (yeast)